One subsystem of Path2Models BMID000000141887, a genome-scale metabolic model of Frankia alni (strain ACN14a): 7 reactions and 17 genes.
The model assigns no subsystems; reactions are grouped by the KEGG pathway of their KEGG reaction, so a group may be only a fragment of its pathway. Arrows are two-way because the pipeline did not curate directions.

reaction | equation | compartment | EC | gene rule | PMID
2,5-dioxopentanoate:NADP+ 5-oxidoreductase | H2O + NADP(+) + 2,5-dioxopentanoate <-> 2 H(+) + 2-oxoglutarate + NADPH | intracellular | 1.2.1.-, 1.2.1.26, 1.2.1.3 | FRAAL0200 or FRAAL0315 or FRAAL1665 or FRAAL2632 or FRAAL2896 or FRAAL3121 or FRAAL3375 or FRAAL3552 or FRAAL4413 or FRAAL4757 or FRAAL6082 | -
R03277 | pyruvate + 2-hydroxy-3-oxopropanoate <-> 2-dehydro-3-deoxy-D-glucarate(2-) | intracellular | 4.1.2.20 | MetaCyc_GJ82_3363_MONOMER | -
5-Dehydro-4-deoxy-D-glucarate tartronate-semialdehyde-lyase | pyruvate + 2-hydroxy-3-oxopropanoate <-> 5-dehydro-4-deoxy-D-glucarate(2-) | intracellular | 4.1.2.20 | MetaCyc_GJ82_3363_MONOMER | -
D-Glucarate hydro-lyase | H2O + 5-dehydro-4-deoxy-D-glucarate(2-) <-> D-glucarate | intracellular | 4.2.1.40 | - | -
D-Glucuronolactone:NAD+ oxidoreductase | 3 H(+) + NADH(2-) + D-glucarate <-> D-glucurono-6,3-lactone + 2 H2O + NAD(+) | intracellular | 1.2.1.3 | FRAAL0200 or FRAAL0315 or FRAAL1665 or FRAAL2632 or FRAAL2896 or FRAAL3121 or FRAAL3375 or FRAAL3552 or FRAAL4413 or FRAAL4757 or FRAAL6082 | -
UDP-glucose:NAD+ 6-oxidoreductase | H2O + UDP-D-glucose(2-) + 2 NAD(+) <-> 3 H(+) + 2 NADH(2-) + UDP-alpha-D-glucuronate(3-) | intracellular | 1.1.1.22 | FRAAL1223 or FRAAL5745 or MetaCyc_GJ82_2022_MONOMER or MetaCyc_GJ82_1201_MONOMER or MetaCyc_GJ82_5650_MONOMER | -
galactarate hydro-lyase (5-dehydro-4-deoxy-D-glucarate-forming) | H2O + 5-dehydro-4-deoxy-D-glucarate(2-) <-> D-galactarate | intracellular | 4.2.1.42 | - | -

Subsystem: Ascorbate and aldarate metabolism